Pentose phosphate pathway in Streptococcus sp. 'group B'
Subsystem of 1319.3 (emmamglass/PATHGENN), a genome-scale metabolic model of Streptococcus sp. 'group B'. It holds 18 reactions and 33 genes.
The model file names no subsystems; reactions are grouped by the subsystem or pathway that their identifiers have in BiGG, VMH, KEGG or MetaCyc, so a group may be only a fragment of its pathway.
Identifiers like sagt:GBSCOH1_1870 are KEGG genes, often of other species, which seem to stand in for this genome's matching genes.

1. Phosphoglucomutase, EC 5.4.2.2, 5.4.2.7
   Ribose 1-phosphate ⇌ alpha-D-Ribose 5-phosphate  (cytosol)
   Genes: sagt:GBSCOH1_1870 or sagt:GBSCOH1_0975 or stur:STURON_00823 or sagr:SAIL_20730 or sagt:GBSCOH1_0476

2. Transketolase, EC 2.2.1.1
   D-Xylulose5-phosphate + alpha-D-Ribose 5-phosphate ⇌ Glyceraldehyde3-phosphate + Sedoheptulose7-phosphate  (cytosol)
   Genes: sagi:MSA_3440 or san:gbs0195 or san:gbs0194 or sags:SaSA20_0193

3. Transaldolase, EC 2.2.1.2
   Glyceraldehyde3-phosphate + Sedoheptulose7-phosphate ⇌ D-fructose-6-phosphate + D-Erythrose4-phosphate  (cytosol)
   Genes: sag:SAG1809 or sda:GGS_0176

4. D-Fructose 6-phosphate:D-glyceraldehyde-3-phosphate glycolaldehyde transferase, EC 2.2.1.1
   D-Xylulose5-phosphate + D-Erythrose4-phosphate ⇌ Glyceraldehyde3-phosphate + 6-O-phosphonato-beta-D-fructofuranose  (cytosol)
   Genes: sagi:MSA_3440 or san:gbs0195 or san:gbs0194 or sags:SaSA20_0193

5. 2-Dehydro-3-Deoxy-D-Gluconate-6-Phosphate D-Glyceraldehyde-3-Phosphate-Lyase, EC 4.1.2.-, 4.1.2.14
   2-Keto-3-deoxy-6-phosphogluconate ⇌ Pyruvate + Glyceraldehyde3-phosphate  (cytosol)
   Genes: sagt:GBSCOH1_1700 or sag:SAG0700

6. 2-Deoxy-D-Ribose-5-Phosphate Acetaldehyde-Lyase (D-Glyceraldehyde-3-Phosphate-Forming), EC 4.1.2.4
   deoxyribose-5-phosphate ⇌ Acetaldehyde + Glyceraldehyde3-phosphate  (cytosol)
   Genes: sagt:GBSCOH1_1871

7. D-Arabino-Hex-3-Ulose-6-Phosphate Isomerase, EC 5.3.1.27
   D-arabino-6-Phospho-hex-3-ulose ⇌ 6-O-phosphonato-beta-D-fructofuranose  (cytosol)
   Genes: mst:Msp_0247

8. 2-Deoxy-D-ribose 1-phosphate 1,5-phosphomutase, EC 5.4.2.7
   deoxyribose-1-phosphate ⇌ deoxyribose-5-phosphate  (cytosol)
   Genes: sagt:GBSCOH1_1870 or sagr:SAIL_20730

9. Deoxyribokinase, EC 2.7.1.15
   ADP + H+ + deoxyribose-5-phosphate ⇌ Thyminose + ATP  (cytosol)
   Genes: pvg:CRN77_11395 or sagt:GBSCOH1_0120 or thq:T2812B_09120 or mbj:KQ51_01759

10. ATP:(R)-glycerate 2-phosphotransferase, EC 2.7.1.-, 2.7.1.165, 2.7.1.31
   Glycerate + ATP ⇌ 2-Phospho-D-glycerate + ADP + H+  (cytosol)
   Genes: sags:SaSA20_0667 or caer:CSV91_07250 or sagt:GBSCOH1_0720

11. Ribokinase, EC 2.7.1.15
   D-Ribose + ATP ⇌ ADP + H+ + ribose-5-phosphate  (cytosol)
   Genes: pvg:CRN77_11395 or sagt:GBSCOH1_0120 or thq:T2812B_09120 or mbj:KQ51_01759

12. 5-phosphoribose isomerase, EC 5.3.1.6
   ribose-5-phosphate ⇌ D-Ribulose5-phosphate  (cytosol)
   Genes: sags:SaSA20_1002 or sde:Sde_0612 or sagi:MSA_13060

13. Erythrose-4-Phosphate Epimerase, EC 5.1.3.1
   D-Ribulose5-phosphate ⇌ D-Xylulose5-phosphate  (cytosol)
   Genes: sag:SAG1776

14. D-Xylulose 5-Phosphate D-Glyceraldehyde-3-Phosphate-Lyase (Adding Phosphate; Acetyl-Phosphate-Forming), EC 4.1.2.22, 4.1.2.9
   Phosphate + D-Xylulose5-phosphate → H2O + Glyceraldehyde3-phosphate + Acetylphosphate  (cytosol)
   Genes: sagt:GBSCOH1_1646

15. Phosphogluconate Dehydrogenase (Decarboxylating), EC 1.1.1.351, 1.1.1.44
   6-Phospho-D-gluconate + NADP ⇌ NADPH + CO2 + D-Ribulose5-phosphate  (cytosol)
   Genes: snu:SPNA45_01674

16. 5-phosphoribose pyrophosphorylase, EC 2.7.6.1
   ATP + ribose-5-phosphate ⇌ AMP + H+ + PRPP  (cytosol)
   Genes: sag:SAG1097 or sag:SAG0018

17. Gluconokinase, EC 2.7.1.12
   GLCN + ATP ⇌ ADP + H+ + 6-Phospho-D-gluconate  (cytosol)
   Genes: sfc:Spiaf_2196

18. ATP:2-dehydro-3-deoxy-D-gluconate 6-phosphotransferase, EC 2.7.1.45
   ATP + 2-keto-3-deoxygluconate ⇌ 2-Dehydro-3-deoxy-D-galactonate 6-phosphate + ADP + H+  (cytosol)
   Genes: sag:SAG0697 or sagi:MSA_19910

Genes: sagt:GBSCOH1_1870, sagt:GBSCOH1_0975, stur:STURON_00823, sagr:SAIL_20730, sagt:GBSCOH1_0476, sags:SaSA20_0667, caer:CSV91_07250, sagt:GBSCOH1_0720, sag:SAG1809, sda:GGS_0176, pvg:CRN77_11395, sagt:GBSCOH1_0120, thq:T2812B_09120, mbj:KQ51_01759, sags:SaSA20_1002, sde:Sde_0612, sagi:MSA_13060, sag:SAG1776, snu:SPNA45_01674, sfc:Spiaf_2196, sag:SAG1097, sag:SAG0018, sag:SAG0697, sagi:MSA_19910, sagi:MSA_3440, san:gbs0195, san:gbs0194, sags:SaSA20_0193, sagt:GBSCOH1_1700, sag:SAG0700, sagt:GBSCOH1_1871, sagt:GBSCOH1_1646, mst:Msp_0247